A KEGG organism pathway
Organism: Gordonia sp. 135 (Prokaryotes > Bacteria > Actinomycetota > Gordonia)
Derived from the reference map by orthology, which does not show that the pathway is active here.
Only part of this genome's gene assignments is listed here. (part 2 of 2)

Reaction sequence 13
7. 6,7-Dimethyl-8-(D-ribityl)lumazine => Riboflavin. 2 6,7-Dimethyl-8-(D-ribityl)lumazine <=> Riboflavin + 5-Amino-6-(1-D-ribitylamino)uracil (R00066, EC 2.5.1.9). Catalysed by riboflavin synthase: GKZ92_12285.
8. Riboflavin => FMN. ATP + Riboflavin <=> ADP + FMN (R00549, EC 2.7.1.26). Catalysed by riboflavin kinase / FMN adenylyltransferase: GKZ92_13350.
9. FMN => FAD. ATP + FMN <=> Diphosphate + FAD (R00161, EC 2.7.7.2). Catalysed by riboflavin kinase / FMN adenylyltransferase: GKZ92_13350.

Reaction sequence 14 (genes listed for only part of it)
1. Chorismate <=> Isochorismate. Reaction R01717.
2. Isochorismate => 2-Succinyl-5-enolpyruvyl-6-hydroxy-3-cyclohexene-1-carboxylate. Isochorismate + 2-Oxoglutarate <=> 2-Succinyl-5-enolpyruvyl-6-hydroxy-3-cyclohexene-1-carboxylate + CO2 (R08165, EC 2.2.1.9). Catalysed by 2-succinyl-5-enolpyruvyl-6-hydroxy-3-cyclohexene-1-carboxylate synthase: GKZ92_04880.
3. 2-Succinyl-5-enolpyruvyl-6-hydroxy-3-cyclohexene-1-carboxylate => (1R,6R)-6-Hydroxy-2-succinylcyclohexa-2,4-diene-1-carboxylate. Reaction R08166.
4. (1R,6R)-6-Hydroxy-2-succinylcyclohexa-2,4-diene-1-carboxylate => 2-Succinylbenzoate. 2-Succinylbenzoate + H2O <=> (1R,6R)-6-Hydroxy-2-succinylcyclohexa-2,4-diene-1-carboxylate (R04031, EC 4.2.1.113). Catalysed by o-succinylbenzoate synthase: GKZ92_18185.
5. 2-Succinylbenzoate => 2-Succinylbenzoyl-CoA. ATP + 2-Succinylbenzoate + CoA <=> AMP + Diphosphate + 2-Succinylbenzoyl-CoA (R04030, EC 6.2.1.26). Catalysed by o-succinylbenzoate---CoA ligase: GKZ92_04680.
6. 2-Succinylbenzoyl-CoA => 1,4-Dihydroxy-2-naphthoyl-CoA. 2-Succinylbenzoyl-CoA <=> 1,4-Dihydroxy-2-naphthoyl-CoA + H2O (R07263, EC 4.1.3.36). Catalysed by naphthoate synthase: GKZ92_04825, GKZ92_09500.
7. 1,4-Dihydroxy-2-naphthoyl-CoA => 1,4-Dihydroxy-2-naphthoate. 1,4-Dihydroxy-2-naphthoyl-CoA + H2O <=> 1,4-Dihydroxy-2-naphthoate + CoA (R07262, EC 3.1.2.28). Catalysed by 1,4-dihydroxy-2-naphthoyl-CoA hydrolase: GKZ92_10475.
8. 1,4-Dihydroxy-2-naphthoate + all-trans-Polyprenyl diphosphate => Demethylmenaquinol. all-trans-Polyprenyl diphosphate + 1,4-Dihydroxy-2-naphthoate <=> Demethylmenaquinol + Diphosphate + CO2 (R10757, EC 2.5.1.74). Catalysed by 1,4-dihydroxy-2-naphthoate polyprenyltransferase: GKZ92_04670.
9. Demethylmenaquinol => Menaquinol. Demethylmenaquinol + S-Adenosyl-L-methionine <=> Menaquinol + S-Adenosyl-L-homocysteine (R09736, EC 2.1.1.163). Catalysed by demethylmenaquinone methyltransferase / 2-methoxy-6-polyprenyl-1,4-benzoquinol methylase: GKZ92_04900.

Reaction sequence 15
1. L-Glutamine => Carbamoyl phosphate. 2 ATP + L-Glutamine + HCO3- + H2O <=> 2 ADP + Orthophosphate + L-Glutamate + Carbamoyl phosphate (R00575, EC 6.3.5.5). Catalysed by carbamoyl-phosphate synthase large subunit: carB (GKZ92_12385); carbamoyl-phosphate synthase small subunit: carA (GKZ92_12390).
2. Carbamoyl phosphate => N-Carbamoyl-L-aspartate. Carbamoyl phosphate + L-Aspartate <=> Orthophosphate + N-Carbamoyl-L-aspartate (R01397, EC 2.1.3.2). Catalysed by aspartate carbamoyltransferase catalytic subunit: GKZ92_12405.
3. N-Carbamoyl-L-aspartate => (S)-Dihydroorotate. (S)-Dihydroorotate + H2O <=> N-Carbamoyl-L-aspartate (R01993, EC 3.5.2.3). Catalysed by dihydroorotase: GKZ92_12400.
4. (S)-Dihydroorotate => Orotate. (S)-Dihydroorotate + Quinone <=> Orotate + Hydroquinone (R01868, EC 1.3.5.2). Catalysed by dihydroorotate dehydrogenase: GKZ92_11935.
5. Orotate + 5-Phospho-alpha-D-ribose 1-diphosphate => Orotidine 5'-phosphate. Orotidine 5'-phosphate + Diphosphate <=> Orotate + 5-Phospho-alpha-D-ribose 1-diphosphate (R01870, EC 2.4.2.10). Catalysed by orotate phosphoribosyltransferase: GKZ92_19305.
6. Orotidine 5'-phosphate => UMP. Orotidine 5'-phosphate <=> UMP + CO2 (R00965, EC 4.1.1.23). Catalysed by orotidine-5'-phosphate decarboxylase: pyrF (GKZ92_12380).

Reaction sequence 16 (genes listed for only part of it)
1. Sulfur-carrier protein => Adenylyl-[sulfur-carrier protein]. Reaction R07459.
2. Adenylyl-[sulfur-carrier protein] => Thiocarboxy-[sulfur-carrier protein]. Reaction R07461.
3. New starting compound: Glycine => Iminoglycine. Glycine + Oxygen <=> Iminoglycine + Hydrogen peroxide (R07463, EC 1.4.3.19). Catalysed by glycine oxidase: thiO (GKZ92_20845).
4. 1-Deoxy-D-xylulose 5-phosphate + Iminoglycine + Thiocarboxy-[sulfur-carrier protein] => 2-[(2R,5Z)-2-Carboxy-4-methylthiazol-5(2H)-ylidene]ethyl phosphate. 1-Deoxy-D-xylulose 5-phosphate + Iminoglycine + Thiocarboxy-[sulfur-carrier protein] <=> 2-[(2R,5Z)-2-Carboxy-4-methylthiazol-5(2H)-ylidene]ethyl phosphate + Sulfur-carrier protein + 2 H2O (R10247, EC 2.8.1.10). Catalysed by thiazole synthase: thiG (GKZ92_20835).
5. 2-[(2R,5Z)-2-Carboxy-4-methylthiazol-5(2H)-ylidene]ethyl phosphate => 2-(2-Carboxy-4-methylthiazol-5-yl)ethyl phosphate. Reaction R09977.
6. New starting compound: Aminoimidazole ribotide => 4-Amino-2-methyl-5-(phosphooxymethyl)pyrimidine. Aminoimidazole ribotide + S-Adenosyl-L-methionine <=> 4-Amino-2-methyl-5-(phosphooxymethyl)pyrimidine + 5'-Deoxyadenosine + L-Methionine + Formate + CO (R03472, EC 4.1.99.17). Catalysed by phosphomethylpyrimidine synthase: thiC (GKZ92_02720).
7. 4-Amino-2-methyl-5-(phosphooxymethyl)pyrimidine => 4-Amino-5-hydroxymethyl-2-methylpyrimidine diphosphate. ATP + 4-Amino-2-methyl-5-(phosphooxymethyl)pyrimidine <=> ADP + 4-Amino-5-hydroxymethyl-2-methylpyrimidine diphosphate (R04509, EC 2.7.4.7). Catalysed by hydroxymethylpyrimidine/phosphomethylpyrimidine kinase: thiD (GKZ92_02715).
8. 4-Amino-5-hydroxymethyl-2-methylpyrimidine diphosphate + 2-(2-Carboxy-4-methylthiazol-5-yl)ethyl phosphate => Thiamin monophosphate. 4-Amino-5-hydroxymethyl-2-methylpyrimidine diphosphate + 2-(2-Carboxy-4-methylthiazol-5-yl)ethyl phosphate <=> Thiamin monophosphate + Diphosphate + CO2 (R10712, EC 2.5.1.3). Catalysed by thiamine-phosphate pyrophosphorylase: GKZ92_20850.
9. Thiamin monophosphate => Thiamin diphosphate. ATP + Thiamin monophosphate <=> ADP + Thiamin diphosphate (R00617, EC 2.7.4.16). Catalysed by thiamine-monophosphate kinase: GKZ92_15630.

Reaction sequence 17 (genes listed for only part of it)
1. L-Valine <=> 3-Methyl-2-oxobutanoic acid. L-Valine + 2-Oxoglutarate <=> 3-Methyl-2-oxobutanoic acid + L-Glutamate (R01214, EC 2.6.1.42). Catalysed by branched-chain amino acid aminotransferase: GKZ92_14755.
2. 3-Methyl-2-oxobutanoic acid => 2-Dehydropantoate. 5,10-Methylenetetrahydrofolate + 3-Methyl-2-oxobutanoic acid + H2O <=> Tetrahydrofolate + 2-Dehydropantoate (R01226, EC 2.1.2.11). Catalysed by 3-methyl-2-oxobutanoate hydroxymethyltransferase: panB (GKZ92_14835).
3. 2-Dehydropantoate => (R)-Pantoate. Reaction R02472.
4. New starting compound: L-Aspartate => beta-Alanine. L-Aspartate <=> beta-Alanine + CO2 (R00489, EC 4.1.1.11). Catalysed by aspartate 1-decarboxylase: GKZ92_19030.
5. (R)-Pantoate + beta-Alanine => Pantothenate. ATP + (R)-Pantoate + beta-Alanine <=> AMP + Diphosphate + Pantothenate (R02473, EC 6.3.2.1). Catalysed by pantoate--beta-alanine ligase: GKZ92_19035.

Reaction sequence 18 (genes listed for only part of it)
1. GTP => (8S)-3',8-Cyclo-7,8-dihydroguanosine 5'-triphosphate. GTP + S-Adenosyl-L-methionine + Reduced acceptor <=> (8S)-3',8-Cyclo-7,8-dihydroguanosine 5'-triphosphate + 5'-Deoxyadenosine + L-Methionine + Acceptor (R09394, EC 4.1.99.22). Catalysed by GTP 3',8-cyclase: moaA (GKZ92_05690).
2. (8S)-3',8-Cyclo-7,8-dihydroguanosine 5'-triphosphate => Precursor Z. (8S)-3',8-Cyclo-7,8-dihydroguanosine 5'-triphosphate + H2O <=> Precursor Z + Diphosphate (R11372, EC 4.6.1.17). Catalysed by cyclic pyranopterin monophosphate synthase: moaC (GKZ92_05655).
3. Precursor Z => Molybdopterin. Precursor Z + 2 Thiocarboxy-[sulfur-carrier protein] <=> Molybdopterin + 2 Sulfur-carrier protein (R09395, EC 2.8.1.12). Catalysed by molybdopterin synthase catalytic subunit: GKZ92_05665.
4. Molybdopterin => Adenylated molybdopterin. Reaction R09726.
5. Adenylated molybdopterin => Molybdoenzyme molybdenum cofactor. Adenylated molybdopterin + Molybdate <=> Molybdoenzyme molybdenum cofactor + AMP + H2O (R09735, EC 2.10.1.1). Catalysed by molybdopterin molybdotransferase: GKZ92_02955, GKZ92_06855.

Reaction sequence 19 (genes listed for only part of it)
1. Tetrahydrofolate => 5,10-Methylenetetrahydrofolate. 5,10-Methylenetetrahydrofolate + Glycine + H2O <=> Tetrahydrofolate + L-Serine (R00945, EC 2.1.2.1). Catalysed by glycine hydroxymethyltransferase: GKZ92_07765, GKZ92_08970.
2. 5,10-Methylenetetrahydrofolate <=> 5,10-Methenyltetrahydrofolate. 5,10-Methylenetetrahydrofolate + NADP+ <=> 5,10-Methenyltetrahydrofolate + NADPH (R01220, EC 1.5.1.5). Catalysed by methylenetetrahydrofolate dehydrogenase (NADP+) / methenyltetrahydrofolate cyclohydrolase: GKZ92_08170.
3. 5,10-Methenyltetrahydrofolate <=> 10-Formyltetrahydrofolate. 5,10-Methenyltetrahydrofolate + H2O <=> 10-Formyltetrahydrofolate + H+ (R01655, EC 3.5.4.9). Catalysed by methylenetetrahydrofolate dehydrogenase (NADP+) / methenyltetrahydrofolate cyclohydrolase: GKZ92_08170.
4. 10-Formyltetrahydrofolate => Tetrahydrofolate. Reaction R00943.

Further reactions
  Cobalt-sirohydrochlorin => Cobalt-factor III. Cobalt-sirohydrochlorin + S-Adenosyl-L-methionine <=> Cobalt-factor III + S-Adenosyl-L-homocysteine (R05808, EC 2.1.1.151). Catalysed by precorrin-2 C20-methyltransferase / precorrin-3B C17-methyltransferase: GKZ92_11700.
  Cobalt-precorrin 4 => Cobalt-precorrin 5A. Cobalt-precorrin 4 + S-Adenosyl-L-methionine <=> Cobalt-precorrin 5A + S-Adenosyl-L-homocysteine (R05810, EC 2.1.1.271). Catalysed by precorrin-4/cobalt-precorrin-4 C11-methyltransferase: cobM.
  Cobalt-precorrin 6 => Cobalt-dihydro-precorrin 6. Cobalt-precorrin 6 + NADH + H+ <=> Cobalt-dihydro-precorrin 6 + NAD+ (R05812, EC 1.3.1.106). Catalysed by precorrin-6A/cobalt-precorrin-6A reductase: GKZ92_11705.
  Cobalt-dihydro-precorrin 6 => Cobalt-precorrin 7. Cobalt-dihydro-precorrin 6 + S-Adenosyl-L-methionine <=> Cobalt-precorrin 7 + S-Adenosyl-L-homocysteine + CO2 (R07774, EC 2.1.1.196). Catalysed by precorrin-6B C5,15-methyltransferase / cobalt-precorrin-6B C5,C15-methyltransferase: GKZ92_11715.
  Cobalt-precorrin 7 => Cobalt-precorrin 8. Cobalt-precorrin 7 + S-Adenosyl-L-methionine <=> Cobalt-precorrin 8 + S-Adenosyl-L-homocysteine (R07775, EC 2.1.1.289). Catalysed by precorrin-6B C5,15-methyltransferase / cobalt-precorrin-6B C5,C15-methyltransferase: GKZ92_11715.
  Cobalt-precorrin 8 <=> Cobyrinate (R05814, EC 5.4.99.60). Catalysed by precorrin-8X/cobalt-precorrin-8 methylmutase: GKZ92_11695.
  Cobyrinate => Cob(II)yrinate a,c diamide. Cobyrinate + 2 L-Glutamine + 2 ATP + 2 H2O <=> Cob(II)yrinate a,c diamide + 2 L-Glutamate + 2 ADP + 2 Orthophosphate (R05815, EC 6.3.5.11). Catalysed by cobyrinic acid a,c-diamide synthase: GKZ92_13465.
  Malonyl-[acp] methyl ester => 3-Ketoglutaryl-[acp] methyl ester. Malonyl-[acp] methyl ester + Malonyl-[acyl-carrier protein] <=> 3-Ketoglutaryl-[acp] methyl ester + CO2 + Acyl-carrier protein (R10115, EC 2.3.1.179). Catalysed by 3-oxoacyl-[acyl-carrier-protein] synthase II: GKZ92_11175.
  3-Ketoglutaryl-[acp] methyl ester => 3-Hydroxyglutaryl-[acp] methyl ester. 3-Ketoglutaryl-[acp] methyl ester + NADPH + H+ <=> 3-Hydroxyglutaryl-[acp] methyl ester + NADP+ (R10116, EC 1.1.1.100). Catalysed by 3-oxoacyl-[acyl-carrier protein] reductase: fabG (GKZ92_07180), GKZ92_07295, GKZ92_07940, GKZ92_15110, GKZ92_18320, GKZ92_18980, GKZ92_20360, GKZ92_21010, GKZ92_21390, fabG (GKZ92_21960).
  Glutaryl-[acp] methyl ester => 3-Ketopimeloyl-[acp] methyl ester. Glutaryl-[acp] methyl ester + Malonyl-[acyl-carrier protein] <=> 3-Ketopimeloyl-[acp] methyl ester + CO2 + Acyl-carrier protein (R10119, EC 2.3.1.179). Catalysed by 3-oxoacyl-[acyl-carrier-protein] synthase II: GKZ92_11175.
  3-Ketopimeloyl-[acp] methyl ester => 3-Hydroxypimeloyl-[acp] methyl ester. 3-Ketopimeloyl-[acp] methyl ester + NADPH + H+ <=> 3-Hydroxypimeloyl-[acp] methyl ester + NADP+ (R10120, EC 1.1.1.100). Catalysed by 3-oxoacyl-[acyl-carrier protein] reductase: fabG, GKZ92_07295, GKZ92_07940, GKZ92_15110, GKZ92_18320, GKZ92_18980, GKZ92_20360, GKZ92_21010, GKZ92_21390.
  2-Methoxy-6-all-trans-polyprenyl-1,4-benzoquinol => 5-Methoxy-2-methyl-3-(all-trans-polyprenyl)benzene-1,4-diol. S-Adenosyl-L-methionine + 2-Methoxy-6-all-trans-polyprenyl-1,4-benzoquinol <=> S-Adenosyl-L-homocysteine + 5-Methoxy-2-methyl-3-(all-trans-polyprenyl)benzene-1,4-diol (R09737, EC 2.1.1.201). Catalysed by demethylmenaquinone methyltransferase / 2-methoxy-6-polyprenyl-1,4-benzoquinol methylase: GKZ92_04900.
  D-Fructose 6-phosphate => D-Mannose 6-phosphate. D-Mannose 6-phosphate <=> D-Fructose 6-phosphate (R00772, EC 5.3.1.8). Catalysed by mannose-6-phosphate isomerase: manA (GKZ92_16045).
  D-Mannose 1-phosphate => GDP-mannose. GTP + D-Mannose 1-phosphate <=> Diphosphate + GDP-mannose (R00885, EC 2.7.7.13). Catalysed by mannose-1-phosphate guanylyltransferase: GKZ92_08695.
  D-Glucose 1-phosphate => UDP-glucose. UTP + D-Glucose 1-phosphate <=> Diphosphate + UDP-glucose (R00289, EC 2.7.7.9). Catalysed by UTP--glucose-1-phosphate uridylyltransferase: GKZ92_06850.
  UDP-glucose => UDP-glucuronate. UDP-glucose + H2O + 2 NAD+ <=> UDP-glucuronate + 2 NADH + 2 H+ (R00286, EC 1.1.1.22). Catalysed by UDPglucose 6-dehydrogenase: GKZ92_05375, GKZ92_20670.
  L-Gulonate => L-Gulono-1,4-lactone. L-Gulono-1,4-lactone + H2O <=> L-Gulonate (R02933, EC 3.1.1.17). Catalysed by gluconolactonase: GKZ92_14360.
  2-Oxo-3-hydroxy-4-phosphobutanoate <=> O-Phospho-4-hydroxy-L-threonine. O-Phospho-4-hydroxy-L-threonine + 2-Oxoglutarate <=> 2-Oxo-3-hydroxy-4-phosphobutanoate + L-Glutamate (R05085, EC 2.6.1.52). Catalysed by phosphoserine aminotransferase: GKZ92_06015.
  Pyridoxine phosphate => Pyridoxal phosphate. Pyridoxine phosphate + Oxygen <=> Hydrogen peroxide + Pyridoxal phosphate (R00278, EC 1.4.3.5). Catalysed by pyridoxamine 5'-phosphate oxidase: pdxH (GKZ92_06045).
  (2S)-2-Phospholactate => (2S)-Lactyl-2-diphospho-5'-guanosine. (2S)-2-Phospholactate + GTP <=> (2S)-Lactyl-2-diphospho-5'-guanosine + Diphosphate (R09397, EC 2.7.7.68). Catalysed by 2-phospho-L-lactate/phosphoenolpyruvate guanylyltransferase: cofC (GKZ92_15650).
  (2S)-Lactyl-2-diphospho-5'-guanosine + 7,8-Didemethyl-8-hydroxy-5-deazariboflavin => Coenzyme F420-0. 7,8-Didemethyl-8-hydroxy-5-deazariboflavin + (2S)-Lactyl-2-diphospho-5'-guanosine <=> Coenzyme F420-0 + GMP (R09398, EC 2.7.8.28). Catalysed by LPPG:FO 2-phospho-L-lactate transferase: GKZ92_16070.
  3-Aminopropanal => beta-Alanine. 3-Aminopropanal + NAD+ + H2O <=> beta-Alanine + NADH + H+ (R00904, EC 1.2.1.3). Catalysed by aldehyde dehydrogenase (NAD+): GKZ92_04155, GKZ92_05815, GKZ92_05870, GKZ92_07550, GKZ92_18360.
  8-Amino-7-(carboxyamino)nonanoate => Dethiobiotin. 8-Amino-7-(carboxyamino)nonanoate + ATP <=> Dethiobiotin + ADP + Orthophosphate (R12934, EC 6.3.3.3). Catalysed by dethiobiotin synthetase: bioD.
  D-Ribose 5-phosphate + D-Glyceraldehyde 3-phosphate + L-Glutamine => Pyridoxal phosphate. D-Ribose 5-phosphate + D-Glyceraldehyde 3-phosphate + L-Glutamine <=> Pyridoxal phosphate + L-Glutamate + 3 H2O + Orthophosphate (R10089, EC 4.3.3.6). Catalysed by pyridoxal 5'-phosphate synthase pdxS subunit: pdxS (GKZ92_12605); pyridoxal 5'-phosphate synthase pdxT subunit: pdxT (GKZ92_12580).
  Chorismate => 4-Amino-4-deoxychorismate. Chorismate + L-Glutamine <=> 4-Amino-4-deoxychorismate + L-Glutamate (R01716, EC 2.6.1.85). Catalysed by para-aminobenzoate synthetase component II: GKZ92_00135; para-aminobenzoate synthetase component I: GKZ92_07055; para-aminobenzoate synthetase: pabB (GKZ92_10155).
  4-Amino-4-deoxychorismate => 4-Aminobenzoate. 4-Amino-4-deoxychorismate <=> 4-Aminobenzoate + Pyruvate (R05553, EC 4.1.3.38). Catalysed by 4-amino-4-deoxychorismate lyase: GKZ92_04130.
  Phylloquinone => Phylloquinol. Phylloquinone + NADH + H+ <=> Phylloquinol + NAD+ (R03816, EC 1.6.5.2). Catalysed by NAD(P)H dehydrogenase (quinone): GKZ92_00415; NAD(P)H dehydrogenase (quinone): GKZ92_15035.
  Heme => Heme O. Heme + H2O + trans,trans-Farnesyl diphosphate <=> Heme O + Diphosphate (R07411, EC 2.5.1.141). Catalysed by heme o synthase: GKZ92_12190.
  Heme O => Heme A. Heme O + H2O + 2 Acceptor <=> Heme A + 2 Reduced acceptor (R07412, EC 1.17.99.9). Catalysed by heme a synthase: GKZ92_12175.
  GTP => 7,8-Dihydroneopterin 3'-triphosphate. GTP + H2O <=> 7,8-Dihydroneopterin 3'-triphosphate + Formate (R00424, EC 3.5.4.16). Catalysed by GTP cyclohydrolase IA: folE.
  4-Methyl-5-(2-phosphooxyethyl)thiazole + 4-Amino-5-hydroxymethyl-2-methylpyrimidine diphosphate => Thiamin monophosphate. 4-Amino-5-hydroxymethyl-2-methylpyrimidine diphosphate + 4-Methyl-5-(2-phosphooxyethyl)thiazole <=> Diphosphate + Thiamin monophosphate (R03223, EC 2.5.1.3). Catalysed by thiamine-phosphate pyrophosphorylase: GKZ92_20850.
  Menaquinone => Menaquinol. Menaquinone + H+ + NADH <=> Menaquinol + NAD+ (R02964, EC 1.6.5.2). Catalysed by NAD(P)H dehydrogenase (quinone): GKZ92_00415; NAD(P)H dehydrogenase (quinone): GKZ92_15035.
  NAD+ => NADP+. ATP + NAD+ <=> ADP + NADP+ (R00104, EC 2.7.1.23). Catalysed by NAD+ kinase: GKZ92_10070.
  Dihydrofolate <=> Folate. Dihydrofolate + NAD+ <=> Folate + NADH + H+ (R02235, EC 1.5.1.3). Catalysed by dihydrofolate reductase: GKZ92_13265.
  Folate => Tetrahydrofolate. Tetrahydrofolate + 2 NAD+ <=> Folate + 2 NADH + 2 H+ (R00937, EC 1.5.1.3). Catalysed by dihydrofolate reductase: GKZ92_13265.
  Tetrahydrofolate <=> THF-L-glutamate. ATP + Tetrahydrofolate + L-Glutamate <=> ADP + Orthophosphate + THF-L-glutamate (R00942, EC 6.3.2.17). Catalysed by dihydrofolate synthase / folylpolyglutamate synthase: GKZ92_13880.
  Folate => Tetrahydrofolate. Tetrahydrofolate + 2 NADP+ <=> Folate + 2 NADPH + 2 H+ (R00940, EC 1.5.1.3). Catalysed by dihydrofolate reductase: GKZ92_13265.
  Dihydrofolate <=> Folate. Dihydrofolate + NADP+ <=> Folate + NADPH + H+ (R02236, EC 1.5.1.3). Catalysed by dihydrofolate reductase: GKZ92_13265.
  4-Amino-5-hydroxymethyl-2-methylpyrimidine => 4-Amino-2-methyl-5-(phosphooxymethyl)pyrimidine. ATP + 4-Amino-5-hydroxymethyl-2-methylpyrimidine <=> ADP + 4-Amino-2-methyl-5-(phosphooxymethyl)pyrimidine (R03471, EC 2.7.1.49). Catalysed by hydroxymethylpyrimidine/phosphomethylpyrimidine kinase: thiD.
  5-(2-Hydroxyethyl)-4-methylthiazole => 4-Methyl-5-(2-phosphooxyethyl)thiazole. ATP + 5-(2-Hydroxyethyl)-4-methylthiazole <=> ADP + 4-Methyl-5-(2-phosphooxyethyl)thiazole (R04448, EC 2.7.1.50). Catalysed by hydroxyethylthiazole kinase: GKZ92_20555.
  Enzyme N6-(dihydrolipoyl)lysine <=> Enzyme N6-(lipoyl)lysine. Enzyme N6-(dihydrolipoyl)lysine + NAD+ <=> Enzyme N6-(lipoyl)lysine + NADH + H+ (R07618, EC 1.8.1.4). Catalysed by dihydrolipoyl dehydrogenase: lpdA (GKZ92_03230).
  Pyridoxal <=> Pyridoxal phosphate. ATP + Pyridoxal <=> ADP + Pyridoxal phosphate (R00174, EC 2.7.1.35). Catalysed by pyridoxine kinase: GKZ92_11105.
  L-Methionine => S-Adenosyl-L-methionine. Orthophosphate + Diphosphate + S-Adenosyl-L-methionine <=> ATP + L-Methionine + H2O (R00177, EC 2.5.1.6). Catalysed by S-adenosylmethionine synthetase: GKZ92_12355.
  Nicotinamide => Nicotinate. Nicotinamide + H2O <=> Nicotinate + Ammonia (R01268, EC 3.5.1.19). Catalysed by nicotinamidase/pyrazinamidase: GKZ92_09155.
  Nicotinate => Nicotinate D-ribonucleotide. Nicotinate D-ribonucleotide + Diphosphate + ADP + Orthophosphate <=> Nicotinate + 5-Phospho-alpha-D-ribose 1-diphosphate + ATP + H2O + H+ (R01724, EC 6.3.4.21). Catalysed by nicotinate phosphoribosyltransferase: GKZ92_09160.
  Cob(I)alamin => Cobamide coenzyme. ATP + Cob(I)alamin <=> Triphosphate + Cobamide coenzyme (R01492, EC 2.5.1.17). Catalysed by cob(I)alamin adenosyltransferase: GKZ92_09030; cob(I)alamin adenosyltransferase: cobO.
  Pyridoxine <=> Pyridoxine phosphate. ATP + Pyridoxine <=> ADP + Pyridoxine phosphate (R01909, EC 2.7.1.35). Catalysed by pyridoxine kinase: GKZ92_11105.
  L-Cysteine => [Enzyme]-S-sulfanylcysteine. [Enzyme]-cysteine + L-Cysteine <=> [Enzyme]-S-sulfanylcysteine + L-Alanine (R07460, EC 2.8.1.7). Catalysed by cysteine desulfurase: GKZ92_15860.
  Reduced FMN => Dimethylbenzimidazole. Reduced FMN + Oxygen <=> Dimethylbenzimidazole + D-Erythrose 4-phosphate + H2O (R09083, EC 1.13.11.79). Catalysed by 5,6-dimethylbenzimidazole synthase: bluB (GKZ92_13660).
  7,8-Dihydrobiopterin => Tetrahydrobiopterin. Tetrahydrobiopterin + NADP+ <=> 7,8-Dihydrobiopterin + NADPH + H+ (R11765, EC 1.5.1.3). Catalysed by dihydrofolate reductase: GKZ92_13265.
  THF-polyglutamate <=> THF-polyglutamate. ATP + THF-polyglutamate(n) + L-Glutamate <=> ADP + Orthophosphate + THF-polyglutamate(n+1) (R04241, EC 6.3.2.17). Catalysed by dihydrofolate synthase / folylpolyglutamate synthase: GKZ92_13880.

Name of this pathway: Biosynthesis of cofactors - Gordonia sp. 135
KEGG pathway god01240

Modules complete in this genome
  Tetrahydrofolate biosynthesis, GTP => THF (M00126)
  Adenine ribonucleotide biosynthesis, IMP => ADP,ATP (M00049)
  Pyrimidine ribonucleotide biosynthesis, UMP => UDP/UTP,CDP/CTP (M00052)
  NAD biosynthesis, aspartate => quinolinate => NAD (M00115)
  Coenzyme A biosynthesis, pantothenate => CoA (M00120)
  Cobalamin biosynthesis, cobyrinate a,c-diamide => cobalamin (M00122)
  Biotin biosynthesis, pimeloyl-ACP/CoA => biotin (M00123)
  Siroheme biosynthesis, glutamyl-tRNA => siroheme (M00846)
  Lipoic acid biosynthesis, plants and bacteria, octanoyl-ACP => dihydrolipoyl-E2/H (M00881)
  Heme biosynthesis, bacteria, glutamyl-tRNA => coproporphyrin III => heme (M00926)
  Pyridoxal phosphate biosynthesis, R5P + glyceraldehyde-3P + glutamine => pyridoxal-P (M00916)
